Valine, leucine and isoleucine biosynthesis in Lactobacillus johnsonii (strain FI9785)
Subsystem of Path2Models BMID000000141107, a genome-scale metabolic model of Lactobacillus johnsonii (strain FI9785). It holds 9 reactions and 2 genes.
The model assigns no subsystems; reactions are grouped by the KEGG pathway of their KEGG reaction, so a group may be only a fragment of its pathway. Arrows are two-way because the pipeline did not curate directions.

reaction | equation | compartment | EC | gene rule | PMID
pyruvate:2-oxobutanoate acetaldehydetransferase (decarboxylating) | H(+) + 2-oxobutanoate + pyruvate ⇌ (S)-2-hydroxy-2-ethyl-3-oxobutanoate + CO(2) | intracellular | 2.2.1.6, 4.1.3.18 | FI9785_1083 or MetaCyc_GJ95_1018_MONOMER | -
pyruvate:pyruvate acetaldehydetransferase (decarboxylating) | H(+) + 2 pyruvate ⇌ CO(2) + 2-acetyllactate | intracellular | 2.2.1.6, 4.1.3.18 | FI9785_1083 or MetaCyc_GJ95_1018_MONOMER | -
R01652 | H(+) + (2S)-2-isopropyl-3-oxosuccinate(2-) ⇌ CO(2) + 4-methyl-2-oxopentanoate | intracellular | 1.1.1.85 | - | -
L-Leucine:2-oxoglutarate aminotransferase | 4-methyl-2-oxopentanoate + L-glutamate ⇌ L-leucine zwitterion + 2-oxoglutarate | intracellular | 2.6.1.42, 2.6.1.6, 2.6.1.67 | - | -
L-Valine:2-oxoglutarate aminotransferase | 3-methyl-2-oxobutanoate + L-glutamate ⇌ L-valine zwitterion + 2-oxoglutarate | intracellular | 2.6.1.42, 2.6.1.6 | - | -
acetyl-CoA:3-methyl-2-oxobutanoate C-acetyltransferase (thioester-hydrolysing, carboxymethyl-forming) | H2O + acetyl-CoA(4-) + 3-methyl-2-oxobutanoate ⇌ H(+) + CoA + (2S)-2-isopropylmalate(2-) | intracellular | 2.3.3.13, 4.1.3.12 | - | -
2-Isopropylmalate hydro-lyase | (2S)-2-isopropylmalate(2-) ⇌ 2-isopropylmaleate(2-) + H2O | intracellular | 4.2.1.33 | - | -
3-Isopropylmalate hydro-lyase | (2R,3S)-3-isopropylmalate(2-) ⇌ 2-isopropylmaleate(2-) + H2O | intracellular | 4.2.1.33 | - | -
3-Isopropylmalate:NAD+ oxidoreductase | H(+) + NADH(2-) + (2S)-2-isopropyl-3-oxosuccinate(2-) ⇌ NAD(+) + (2R,3S)-3-isopropylmalate(2-) | intracellular | 1.1.1.85 | - | -